One subsystem of metaCycRxns (SysBioChalmers/RAVEN), a genome-scale metabolic model of an organism or community that the file does not name: 8 reactions.

1. RXN-9222, EC 2.5.1.39
   4-Hydroxybenzoate + all-trans-Heptaprenyl diphosphate -> 3-[(2E,6E,10E,14E,18E,22E)-3,7,11,15,19,23,27-heptamethyloctacosa-2,6,10,14,18,22,26-heptaen-1-yl]-4-hydroxybenzoate + PPi

2. RXN-9286
   3-[(2E,6E,10E,14E,18E,22E)-3,7,11,15,19,23,27-heptamethyloctacosa-2,6,10,14,18,22,26-heptaen-1-yl]-4-hydroxybenzoate + NADPH + O2 + H+ -> 3,4-dihydroxy-5-all-trans-heptaprenylbenzoate + NADP + H2O

3. heptaprenyldihydroxybenzoate methyltransferase, EC 2.1.1.114
   3,4-dihydroxy-5-all-trans-heptaprenylbenzoate + S-Adenosyl-L-methionine -> S-Adenosyl-homocysteine + 3-(3,7,11,15,19,23-heptamethyltetracosa-2,6,10,14,18,22-hexaenyl) -4-hydroxy-5-methoxy-benzoic acid + H+

4. RXN-9288
   3-(3,7,11,15,19,23-heptamethyltetracosa-2,6,10,14,18,22-hexaenyl) -4-hydroxy-5-methoxy-benzoic acid + H+ -> CO2 + 2-[(2E,6E,10E,14E,18E,22E)-3,7,11,15,19,23,27-heptamethyloctacosa-2,6,10,14,18,22,26-heptaen-1-yl]-6-methoxyphenol

5. RXN-9226
   2-[(2E,6E,10E,14E,18E,22E)-3,7,11,15,19,23,27-heptamethyloctacosa-2,6,10,14,18,22,26-heptaen-1-yl]-6-methoxyphenol + NADPH + O2 + H+ -> 2-[(2E,6E,10E,14E,18E,22E)-3,7,11,15,19,23,27-heptamethyloctacosa-2,6,10,14,18,22,26-heptaen-1-yl]-6-methoxybenzene-1,4-diol + NADP + H2O

6. 2-heptaprenyl-6-methoxy-1,4-benzoquinone methyltransferase, EC 2.1.1.201
   2-[(2E,6E,10E,14E,18E,22E)-3,7,11,15,19,23,27-heptamethyloctacosa-2,6,10,14,18,22,26-heptaen-1-yl]-6-methoxybenzene-1,4-diol + S-Adenosyl-L-methionine -> S-Adenosyl-homocysteine + 2-methoxy-3-methyl-6-all-trans-heptaprenyl-1,4-benzoquinol + H+

7. RXN-9228, EC 1.14.99.60
   2-methoxy-3-methyl-6-all-trans-heptaprenyl-1,4-benzoquinol + A(H2) + O2 -> an oxidized electron carrier + 2-heptaprenyl-3-methyl-5-hydroxy-6-methoxy-1,4-benzoquinol + H2O

8. 3-demethylubiquinone-7 3-O-methyltransferase, EC 2.1.1.64
   2-heptaprenyl-3-methyl-5-hydroxy-6-methoxy-1,4-benzoquinol + S-Adenosyl-L-methionine -> S-Adenosyl-homocysteine + 2-[(2E,6E,10E,14E,18E,22E)-3,7,11,15,19,23,27-heptamethyloctacosa-2,6,10,14,18,22,26-heptaen-1-yl]-5,6-dimethoxy-3-methylbenzene-1,4-diol + H+

Subsystem: ubiquinol-7 biosynthesis (eukaryotic)